A KEGG organism pathway
Organism: Nocardiopsis changdeensis (Prokaryotes > Bacteria > Actinomycetota > Nocardiopsis)
The steps and any description are KEGG's general ones. This genome's genes are matched to them by orthology.
Only part of this genome's gene assignments is listed here.

Reaction sequence 1
(1) Pyruvate => (S)-2-Acetolactate. (S)-2-Acetolactate + CO2 <=> 2 Pyruvate (R00226, EC 2.2.1.6). Catalysed by acetolactate synthase I/II/III large subunit: KGD84_22905, KGD84_26725; acetolactate synthase I/III small subunit: ilvN (KGD84_26720).
(2) (S)-2-Acetolactate <=> 3-Hydroxy-3-methyl-2-oxobutanoic acid (R05071, EC 1.1.1.86). Catalysed by ketol-acid reductoisomerase: ilvC (KGD84_26715).
(3) 3-Hydroxy-3-methyl-2-oxobutanoic acid => (R)-2,3-Dihydroxy-3-methylbutanoate. (R)-2,3-Dihydroxy-3-methylbutanoate + NADP+ <=> 3-Hydroxy-3-methyl-2-oxobutanoic acid + NADPH + H+ (R04440, EC 1.1.1.86). Catalysed by ketol-acid reductoisomerase: ilvC.
  Alternative to steps 2-3: (S)-2-Acetolactate => (R)-2,3-Dihydroxy-3-methylbutanoate. (R)-2,3-Dihydroxy-3-methylbutanoate + NADP+ <=> (S)-2-Acetolactate + NADPH + H+ (R04439, EC 1.1.1.86). Catalysed by ketol-acid reductoisomerase: ilvC.
(4) (R)-2,3-Dihydroxy-3-methylbutanoate => 3-Methyl-2-oxobutanoic acid. (R)-2,3-Dihydroxy-3-methylbutanoate <=> 3-Methyl-2-oxobutanoic acid + H2O (R04441, EC 4.2.1.9). Catalysed by dihydroxy-acid dehydratase: ilvD (KGD84_07825).
(5) 3-Methyl-2-oxobutanoic acid <=> L-Valine. L-Valine + 2-Oxoglutarate <=> 3-Methyl-2-oxobutanoic acid + L-Glutamate (R01214, EC 2.6.1.42). Catalysed by branched-chain amino acid aminotransferase: KGD84_08835, KGD84_26670.
(6) New starting compound: 2-Oxobutanoate => (S)-2-Aceto-2-hydroxybutanoate. Pyruvate + 2-Oxobutanoate <=> (S)-2-Aceto-2-hydroxybutanoate + CO2 (R08648, EC 2.2.1.6). Catalysed by acetolactate synthase I/II/III large subunit: KGD84_22905, KGD84_26725; acetolactate synthase I/III small subunit: ilvN.
(7) (S)-2-Aceto-2-hydroxybutanoate <=> (R)-3-Hydroxy-3-methyl-2-oxopentanoate (R05069, EC 1.1.1.86). Catalysed by ketol-acid reductoisomerase: ilvC.
(8) (R)-3-Hydroxy-3-methyl-2-oxopentanoate => (R)-2,3-Dihydroxy-3-methylpentanoate. (R)-2,3-Dihydroxy-3-methylpentanoate + NADP+ <=> (R)-3-Hydroxy-3-methyl-2-oxopentanoate + NADPH + H+ (R05068, EC 1.1.1.86). Catalysed by ketol-acid reductoisomerase: ilvC.
(9) (R)-2,3-Dihydroxy-3-methylpentanoate => (S)-3-Methyl-2-oxopentanoic acid. (R)-2,3-Dihydroxy-3-methylpentanoate <=> (S)-3-Methyl-2-oxopentanoic acid + H2O (R05070, EC 4.2.1.9). Catalysed by dihydroxy-acid dehydratase: ilvD.
(10) (S)-3-Methyl-2-oxopentanoic acid <=> L-Isoleucine. L-Isoleucine + 2-Oxoglutarate <=> (S)-3-Methyl-2-oxopentanoic acid + L-Glutamate (R02199, EC 2.6.1.42). Catalysed by branched-chain amino acid aminotransferase: KGD84_08835, KGD84_26670.

Reaction sequence 2
(1) Oxaloacetate + Acetyl-CoA => Citrate. Citrate + CoA <=> Acetyl-CoA + H2O + Oxaloacetate (R00351, EC 2.3.3.1). Catalysed by citrate synthase: KGD84_29245.
(2) Citrate => Isocitrate. Citrate <=> cis-Aconitate + H2O (R01325, EC 4.2.1.3). Catalysed by aconitate hydratase: acnA (KGD84_11060), acnA (KGD84_18700). Then: Isocitrate <=> cis-Aconitate + H2O (R01900, EC 4.2.1.3). Catalysed by aconitate hydratase: acnA. Alternatively: Citrate <=> Isocitrate (R01324, EC 4.2.1.3). Catalysed by aconitate hydratase: acnA.
(3) Isocitrate => 2-Oxoglutarate. Isocitrate + NADP+ <=> Oxalosuccinate + NADPH + H+ (R01899, EC 1.1.1.42). Catalysed by isocitrate dehydrogenase: KGD84_04750. Then: Oxalosuccinate <=> 2-Oxoglutarate + CO2 (R00268, EC 1.1.1.42). Catalysed by isocitrate dehydrogenase: KGD84_04750. Alternatively: Isocitrate + NADP+ <=> 2-Oxoglutarate + CO2 + NADPH + H+ (R00267, EC 1.1.1.42). Catalysed by isocitrate dehydrogenase: KGD84_04750.

Reaction sequence 3
(1) L-Glutamate => N-Acetyl-L-glutamate. Acetyl-CoA + L-Glutamate <=> CoA + N-Acetyl-L-glutamate (R00259, EC 2.3.1.1). Catalysed by amino-acid N-acetyltransferase: KGD84_28690; glutamate N-acetyltransferase / amino-acid N-acetyltransferase: argJ (KGD84_03465), KGD84_09855; N-acetylglutamate synthase: KGD84_08465.
(2) N-Acetyl-L-glutamate => N-Acetyl-L-glutamate 5-phosphate. ATP + N-Acetyl-L-glutamate <=> ADP + N-Acetyl-L-glutamate 5-phosphate (R02649, EC 2.7.2.8). Catalysed by acetylglutamate kinase: argB (KGD84_09860).
(3) N-Acetyl-L-glutamate 5-phosphate => N-Acetyl-L-glutamate 5-semialdehyde. N-Acetyl-L-glutamate 5-semialdehyde + Orthophosphate + NADP+ <=> N-Acetyl-L-glutamate 5-phosphate + NADPH + H+ (R03443, EC 1.2.1.38). Catalysed by N-acetyl-gamma-glutamyl-phosphate reductase: KGD84_09850.
(4) N-Acetyl-L-glutamate 5-semialdehyde => N-Acetylornithine. N-Acetylornithine + 2-Oxoglutarate <=> N-Acetyl-L-glutamate 5-semialdehyde + L-Glutamate (R02283, EC 2.6.1.11). Catalysed by acetylornithine/N-succinyldiaminopimelate aminotransferase: KGD84_09865.
(5) N-Acetylornithine => L-Ornithine. N-Acetylornithine + H2O <=> Acetate + L-Ornithine (R00669, EC 3.5.1.16). Catalysed by acetylornithine deacetylase: KGD84_12780. Alternatively: N-Acetylornithine + L-Glutamate <=> L-Ornithine + N-Acetyl-L-glutamate (R02282, EC 2.3.1.35). Catalysed by glutamate N-acetyltransferase / amino-acid N-acetyltransferase: argJ, KGD84_09855.

Reaction sequence 4
(1) 3-Methyl-2-oxobutanoic acid + Acetyl-CoA => alpha-Isopropylmalate. alpha-Isopropylmalate + CoA <=> Acetyl-CoA + 3-Methyl-2-oxobutanoic acid + H2O (R01213, EC 2.3.3.13). Catalysed by 2-isopropylmalate synthase: leuA (KGD84_23730), cimA (KGD84_26665).
(2) alpha-Isopropylmalate => (2R,3S)-3-Isopropylmalate. alpha-Isopropylmalate <=> 2-Isopropylmaleate + H2O (R03968, EC 4.2.1.33). Catalysed by 3-isopropylmalate/(R)-2-methylmalate dehydratase large subunit: leuC (KGD84_26600); 3-isopropylmalate/(R)-2-methylmalate dehydratase small subunit: leuD (KGD84_26595). Then: (2R,3S)-3-Isopropylmalate <=> 2-Isopropylmaleate + H2O (R04001, EC 4.2.1.33). Catalysed by 3-isopropylmalate/(R)-2-methylmalate dehydratase large subunit: leuC; 3-isopropylmalate/(R)-2-methylmalate dehydratase small subunit: leuD.
(3) (2R,3S)-3-Isopropylmalate => 4-Methyl-2-oxopentanoate. (2R,3S)-3-Isopropylmalate + NAD+ <=> (2S)-2-Isopropyl-3-oxosuccinate + NADH + H+ (R04426, EC 1.1.1.85). Catalysed by 3-isopropylmalate dehydrogenase: KGD84_26675. Then: 4-Methyl-2-oxopentanoate + CO2 <=> (2S)-2-Isopropyl-3-oxosuccinate (R01652). Non-enzymatic.

Reaction sequence 5
(1) L-Aspartate => 4-Phospho-L-aspartate. ATP + L-Aspartate <=> ADP + 4-Phospho-L-aspartate (R00480, EC 2.7.2.4). Catalysed by aspartate kinase: KGD84_31380.
(2) 4-Phospho-L-aspartate => L-Aspartate 4-semialdehyde. L-Aspartate 4-semialdehyde + Orthophosphate + NADP+ <=> 4-Phospho-L-aspartate + NADPH + H+ (R02291, EC 1.2.1.11). Catalysed by aspartate-semialdehyde dehydrogenase: KGD84_31375.
(3) L-Aspartate 4-semialdehyde => L-2,4-Diaminobutanoate. L-Glutamate + L-Aspartate 4-semialdehyde <=> 2-Oxoglutarate + L-2,4-Diaminobutanoate (R06977, EC 2.6.1.76). Catalysed by diaminobutyrate-2-oxoglutarate transaminase: ectB (KGD84_27610).
(4) L-2,4-Diaminobutanoate => N(gamma)-Acetyldiaminobutyrate. L-2,4-Diaminobutanoate + Acetyl-CoA <=> N(gamma)-Acetyldiaminobutyrate + CoA (R06978, EC 2.3.1.178). Catalysed by L-2,4-diaminobutyric acid acetyltransferase: ectA (KGD84_27615).
(5) N(gamma)-Acetyldiaminobutyrate => Ectoine. N(gamma)-Acetyldiaminobutyrate <=> H2O + Ectoine (R06979, EC 4.2.1.108). Catalysed by L-ectoine synthase: KGD84_27605.

Reaction sequence 6 (genes listed for only part of it)
(1) Pyruvate => (R)-2-Methylmalate. Reaction R07399.
(2) (R)-2-Methylmalate => 2-Methylmaleate. (R)-2-Methylmalate <=> 2-Methylmaleate + H2O (R03896, EC 4.2.1.35). Catalysed by 3-isopropylmalate/(R)-2-methylmalate dehydratase large subunit: leuC; 3-isopropylmalate/(R)-2-methylmalate dehydratase small subunit: leuD.
(3) 2-Methylmaleate => D-erythro-3-Methylmalate. 2-Methylmaleate + H2O <=> D-erythro-3-Methylmalate (R03898, EC 4.2.1.35). Catalysed by 3-isopropylmalate/(R)-2-methylmalate dehydratase large subunit: leuC; 3-isopropylmalate/(R)-2-methylmalate dehydratase small subunit: leuD.
(4) D-erythro-3-Methylmalate => 2-Oxobutanoate. 2-Oxobutanoate + CO2 + NADH + H+ <=> D-erythro-3-Methylmalate + NAD+ (R00994, EC 1.1.1.85). Catalysed by 3-isopropylmalate dehydrogenase: KGD84_26675.

Further reactions
  Links 2-Oxoglutarate + L-Phenylalanine and L-Glutamate + Phenylpyruvate. L-Phenylalanine + 2-Oxoglutarate <=> Phenylpyruvate + L-Glutamate (R00694, EC 2.6.1.1). Catalysed by aspartate aminotransferase: KGD84_24370, KGD84_28240.
  Links 2-Oxoglutarate + L-Tyrosine and L-Glutamate + 3-(4-Hydroxyphenyl)pyruvate. L-Tyrosine + 2-Oxoglutarate <=> 3-(4-Hydroxyphenyl)pyruvate + L-Glutamate (R00734, EC 2.6.1.1). Catalysed by aspartate aminotransferase: KGD84_24370, KGD84_28240.
  2-Oxoglutarate => Succinyl-CoA. 2 Reduced ferredoxin + Succinyl-CoA + CO2 + 2 H+ <=> 2 Oxidized ferredoxin + 2-Oxoglutarate + CoA (R01197, EC 1.2.7.11, 1.2.7.3). Catalysed by 2-oxoglutarate/2-oxoacid ferredoxin oxidoreductase subunit alpha: KGD84_28350; 2-oxoglutarate/2-oxoacid ferredoxin oxidoreductase subunit beta: KGD84_28355.
  2-Oxoglutarate => Succinyl-CoA. 2-Oxoglutarate + CoA + NAD+ <=> Succinyl-CoA + CO2 + NADH + H+ (R08549, EC 1.2.1.105). Catalysed by dihydrolipoyl dehydrogenase: lpdA (KGD84_01135), lpdA (KGD84_09345); multifunctional 2-oxoglutarate metabolism enzyme: KGD84_06125.
  2-Oxoadipate => Glutaryl-CoA. 2-Oxoadipate + CoA + NAD+ <=> Glutaryl-CoA + CO2 + NADH + H+ (R01933, EC 1.2.1.-). Catalysed by dihydrolipoyl dehydrogenase: lpdA.
  Pyruvate => Acetyl-CoA. Pyruvate + CoA + NAD+ <=> Acetyl-CoA + CO2 + NADH + H+ (R00209, EC 1.2.1.104). Catalysed by pyruvate dehydrogenase E1 component subunit alpha: pdhA (KGD84_31325); pyruvate dehydrogenase E1 component subunit beta: KGD84_31330; dihydrolipoyl dehydrogenase: lpdA; pyruvate dehydrogenase E2 component (dihydrolipoyllysine-residue acetyltransferase): sucB (KGD84_09340), KGD84_31335.
  Pyruvate => Acetyl-CoA. 2 Reduced ferredoxin + Acetyl-CoA + CO2 + 2 H+ <=> 2 Oxidized ferredoxin + Pyruvate + CoA (R01196, EC 1.2.7.11). Catalysed by 2-oxoglutarate/2-oxoacid ferredoxin oxidoreductase subunit alpha: KGD84_28350; 2-oxoglutarate/2-oxoacid ferredoxin oxidoreductase subunit beta: KGD84_28355.
  3-Methyl-2-oxobutanoic acid => 2-Methylpropanoyl-CoA. 3-Methyl-2-oxobutanoic acid + CoA + NAD+ <=> 2-Methylpropanoyl-CoA + CO2 + NADH + H+ (R01210, EC 1.2.1.25). Catalysed by 2-oxoisovalerate dehydrogenase E1 component subunit alpha: pdhA (KGD84_01405), KGD84_08970, pdhA (KGD84_31935); 2-oxoisovalerate dehydrogenase E1 component subunit beta: KGD84_01410, KGD84_08975, KGD84_31940; dihydrolipoyl dehydrogenase: lpdA; 2-oxoisovalerate dehydrogenase E2 component (dihydrolipoyl transacylase): KGD84_01415, KGD84_31945.
  2-Oxobutanoate <=> (S)-2-Aminobutanoate. (S)-2-Aminobutanoate + 2-Oxoglutarate <=> 2-Oxobutanoate + L-Glutamate (R10991, EC 2.6.1.42). Catalysed by branched-chain amino acid aminotransferase: KGD84_08835, KGD84_26670.
  (S)-3-Methyl-2-oxopentanoic acid => (S)-2-Methylbutanoyl-CoA. (S)-3-Methyl-2-oxopentanoic acid + CoA + NAD+ <=> (S)-2-Methylbutanoyl-CoA + CO2 + NADH + H+ (R03171, EC 1.2.1.25). Catalysed by 2-oxoisovalerate dehydrogenase E1 component subunit alpha: pdhA, KGD84_08970; 2-oxoisovalerate dehydrogenase E1 component subunit beta: KGD84_01410, KGD84_08975, KGD84_31940; dihydrolipoyl dehydrogenase: lpdA; 2-oxoisovalerate dehydrogenase E2 component (dihydrolipoyl transacylase): KGD84_01415, KGD84_31945.
  Oxaloacetate <=> L-Aspartate. L-Aspartate + 2-Oxoglutarate <=> Oxaloacetate + L-Glutamate (R00355, EC 2.6.1.1). Catalysed by aspartate aminotransferase: KGD84_24370, KGD84_28240.
  alpha-Isopropylmalate => (2R,3S)-3-Isopropylmalate. (2R,3S)-3-Isopropylmalate <=> alpha-Isopropylmalate (R10170, EC 4.2.1.33). Catalysed by 3-isopropylmalate/(R)-2-methylmalate dehydratase large subunit: leuC; 3-isopropylmalate/(R)-2-methylmalate dehydratase small subunit: leuD.
  (2R,3S)-3-Isopropylmalate => 4-Methyl-2-oxopentanoate. (2R,3S)-3-Isopropylmalate + NAD+ <=> 4-Methyl-2-oxopentanoate + CO2 + NADH + H+ (R10052, EC 1.1.1.85). Catalysed by 3-isopropylmalate dehydrogenase: KGD84_26675.
  4-Methyl-2-oxopentanoate <=> L-Leucine. L-Leucine + 2-Oxoglutarate <=> 4-Methyl-2-oxopentanoate + L-Glutamate (R01090, EC 2.6.1.42). Catalysed by branched-chain amino acid aminotransferase: KGD84_08835, KGD84_26670.
  4-Methyl-2-oxopentanoate => 3-Methylbutanoyl-CoA. 4-Methyl-2-oxopentanoate + CoA + NAD+ <=> 3-Methylbutanoyl-CoA + CO2 + NADH + H+ (R01651, EC 1.2.1.25). Catalysed by 2-oxoisovalerate dehydrogenase E1 component subunit alpha: pdhA, KGD84_08970; 2-oxoisovalerate dehydrogenase E1 component subunit beta: KGD84_01410, KGD84_08975, KGD84_31940; dihydrolipoyl dehydrogenase: lpdA; 2-oxoisovalerate dehydrogenase E2 component (dihydrolipoyl transacylase): KGD84_01415, KGD84_31945.
  L-Alanine <=> Pyruvate. L-Alanine + Glyoxylate <=> Pyruvate + Glycine (R00369, EC 2.6.1.44). Catalysed by alanine-glyoxylate transaminase / serine-glyoxylate transaminase / serine-pyruvate transaminase: KGD84_17040.
  2-(2'-Methylthio)ethylmalic acid <=> 3-(2'-Methylthio)ethylmalic acid (R08620, EC 4.2.1.170). Catalysed by 3-isopropylmalate/(R)-2-methylmalate dehydratase large subunit: leuC.
  Links 2-Oxo-5-methylthiopentanoic acid and Homomethionine. 2-Oxo-5-methylthiopentanoic acid + L-Amino acid <=> Homomethionine + 2-Oxo acid (R08622, EC 2.6.1.-). Catalysed by branched-chain amino acid aminotransferase: KGD84_08835, KGD84_26670.
  2-(3'-Methylthio)propylmalic acid <=> 3-(3'-Methylthio)propylmalic acid (R08624, EC 4.2.1.170). Catalysed by 3-isopropylmalate/(R)-2-methylmalate dehydratase large subunit: leuC.
  Links 2-Oxo-6-methylthiohexanoic acid and Dihomomethionine. 2-Oxo-6-methylthiohexanoic acid + L-Amino acid <=> Dihomomethionine + 2-Oxo acid (R08626, EC 2.6.1.-). Catalysed by branched-chain amino acid aminotransferase: KGD84_08835, KGD84_26670.
  2-(4'-Methylthio)butylmalic acid <=> 3-(4'-Methylthio)butylmalic acid (R08628, EC 4.2.1.170). Catalysed by 3-isopropylmalate/(R)-2-methylmalate dehydratase large subunit: leuC.
  2-(5'-Methylthio)pentylmalic acid <=> 3-(5'-Methylthio)pentylmalic acid (R08634, EC 4.2.1.170). Catalysed by 3-isopropylmalate/(R)-2-methylmalate dehydratase large subunit: leuC.
  2-(6'-Methylthio)hexylmalic acid <=> 3-(6'-Methylthio)hexylmalic acid (R08641, EC 4.2.1.170). Catalysed by 3-isopropylmalate/(R)-2-methylmalate dehydratase large subunit: leuC.
  2-(7'-Methylthio)heptylmalic acid <=> 3-(7'-Methylthio)heptylmalic acid (R08645, EC 4.2.1.170). Catalysed by 3-isopropylmalate/(R)-2-methylmalate dehydratase large subunit: leuC.

The pathway described above: 2-Oxocarboxylic acid metabolism - Nocardiopsis changdeensis
KEGG pathway ncg01210
Class: Pathway map

Modules complete in this genome
  Valine/isoleucine biosynthesis, pyruvate => valine / 2-oxobutanoate => isoleucine (M00019)
  Ornithine biosynthesis, glutamate => ornithine (M00028)
  Ectoine biosynthesis, aspartate => ectoine (M00033)
  Citrate cycle, first carbon oxidation, oxaloacetate => 2-oxoglutarate (M00010)
  Citrate cycle, second carbon oxidation, 2-oxoglutarate => oxaloacetate (M00011)
  Leucine biosynthesis, 2-oxoisovalerate => 2-oxoisocaproate (M00432)
  Pyruvate oxidation, pyruvate => acetyl-CoA (M00307)
